De Novo Triacylglycerol Biosynthesis TG(20:2(11Z,14Z)/22:0/20:4(5Z,8Z,11Z,14Z)) (SMP0160353)

Organism: Bos taurus
Category: Metabolite Pathway / Metabolic
Propagated by homology from SMP0034752

Description
A triglyceride (TG, triacylglycerol, TAG, or triacylglyceride) is an ester derived from glycerol and three fatty acids. Triglycerides are the main constituents of body fat in humans and other animals, as well as vegetable fat. They are also present in the blood to enable the bidirectional transference of adipose fat and blood glucose from the liver, and are a major component of human skin oils. (Wikipedia) De novo biosynthesis of triglycerides is also known as the phosphatidic acid pathway, and it is mainly associated with the liver and adipose tissue. All membrane-localized enzymes are coloured dark green in the image. First, dihydroxyacetone phosphate (or glycerone phosphate) from glycolysis is used by the cytosolic enzyme glycerol-3-phosphate dehydrogenase [NAD(+)] to synthesize sn-glycerol 3-phosphate. Second, the mitochondrial outer membrane enzyme glycerol-3-phosphate acyltransferase esterifies an acyl-group to the sn-1 position of sn-glycerol 3-phosphate to form 1-acyl-sn-glycerol 3-phosphate (lysophosphatidic acid or LPA). The next three steps are localized to the endoplasmic reticulum membrane. The enzyme 1-acyl-sn-glycerol-3-phosphate acyltransferase converts LPA into phosphatidic acid (1,2-diacyl-sn-glycerol 3-phosphate) by esterifying an acyl-group to the sn-2 position of the glycerol backbone. Next, magnesium-dependent phosphatidate phosphatase catalyzes the conversion of phosphatidic acid into diacylglycerol. Last, the enzyme diacylglycerol O-acyltransferase synthesizes triacylglycerol from diacylglycerol and a fatty acyl-CoA.

Proteins
Glycerol-3-phosphate dehydrogenase [NAD(+)], cytoplasmic (GPD1, Q5EA88)

Metabolites
Arachidonyl-CoA; Coenzyme A; DG(20:2(11Z,14Z)/22:0/0:0); Dihydroxyacetone phosphate; Docosanoyl-CoA; Eicosadienoyl-CoA; Glycerol 3-phosphate; Hydrogen Ion; LysoPA(20:2(11Z,14Z)/0:0); NAD; NADH; PA(20:2(11Z,14Z)/22:0); Phosphate; TG(20:2(11Z,14Z)/22:0/20:4(5Z,8Z,11Z,14Z)); Water

Reactions among these elements
1. Dihydroxyacetone phosphate + NADH => Glycerol 3-phosphate + NAD; catalysed by Glycerol-3-phosphate dehydrogenase [NAD(+)], cytoplasmic (GPD1)
2. Eicosadienoyl-CoA + Glycerol 3-phosphate => Coenzyme A + LysoPA(20:2(11Z,14Z)/0:0); catalysed by Glycerol-3-phosphate acyltransferase (GNPAT)
3. LysoPA(20:2(11Z,14Z)/0:0) + Docosanoyl-CoA => Coenzyme A + PA(20:2(11Z,14Z)/22:0); catalysed by 1-Acyl-sn-glycerol-3-phosphate acyltransferase (AGPAT1)
4. PA(20:2(11Z,14Z)/22:0) + Water => DG(20:2(11Z,14Z)/22:0/0:0) + Phosphate; catalysed by Phosphatidate phosphatase
5. DG(20:2(11Z,14Z)/22:0/0:0) + Arachidonyl-CoA => TG(20:2(11Z,14Z)/22:0/20:4(5Z,8Z,11Z,14Z)) + Coenzyme A; catalysed by Diacylglycerol O-acyltransferase

References
PMID 16305752, PMID 16276094, PMID 11860120, PMID 19393038, PMID 11827942, PMID 12077321